Mycolic acid biosynthesis - Halomonas sp. 'Soap Lake #7'
KEGG pathway haso00074
Organism: Halomonas sp. 'Soap Lake #7' (Prokaryotes > Bacteria > other Gammaproteobacteria > Halomonas)
Projected from a reference pathway through KEGG orthologs, so not all of it need apply to this organism.
Only part of this genome's gene assignments is listed here.
Class: Metabolism > Lipid metabolism

Reactions
* Malonyl-CoA + Acyl-carrier protein => Malonyl-[acyl-carrier protein]. Malonyl-CoA + Acyl-carrier protein <=> CoA + Malonyl-[acyl-carrier protein] (R01626, EC 2.3.1.39). Catalysed by [acyl-carrier-protein] S-malonyltransferase: B2G49_05470.
* Apo-[acyl-carrier protein] => Acyl-carrier protein. CoA + Apo-[acyl-carrier protein] <=> Adenosine 3',5'-bisphosphate + Acyl-carrier protein (R01625, EC 2.7.8.7). Catalysed by holo-[acyl-carrier protein] synthase: B2G49_05685.
